Propanoate metabolism in an organism or community that the file does not name
Subsystem of SRR9206360.asm1 (Gibbons-Lab/2021_microbiome_course_data), a genome-scale metabolic model of an organism or community that the file does not name. It holds 5 reactions and 4 genes.
The model file names no subsystems; reactions are grouped by the subsystem or pathway that their identifiers have in BiGG, VMH, KEGG or MetaCyc, so a group may be only a fragment of its pathway.

1. Acetyl-CoA synthase (propionate), EC 6.2.1.17
   ATP + CoA + Propionate (n-C3:0) -> AMP + Propanoyl-CoA + Diphosphate  (cytosol)
   Genes: k141_50_407
   MetaNetX MNXR95222

2. PACPT_1
   CoA + Propionyladenylate <-> AMP + Propanoyl-CoA  (cytosol)
   Genes: k141_50_407

3. Propionyl-CoA carboxylase, EC 6.4.1.3
   ATP + Bicarbonate + Propanoyl-CoA -> ADP + H+ + (S)-Methylmalonyl-CoA + Phosphate  (cytosol)
   Genes: k141_100_43 or k141_40_105 or k141_99_6
   Rhea 23720, 23721; KEGG R01859; MetaNetX MNXR103100

4. APAT_1
   ATP + Propionate (n-C3:0) <-> Propionyladenylate + Diphosphate  (cytosol)
   Genes: k141_50_407

5. (S)-Methylmalonate semialdehyde:NAD+ oxidoreductase (CoA-propanoylating), EC 1.2.1.27
   CoA + (S)-Methylmalonate semialdehyde + NAD+ -> CO2 + NADH + Propanoyl-CoA  (cytosol)
   Rhea 31047, 31048; KEGG R00935; MetaNetX MNXR101666

Genes: k141_50_407, k141_100_43, k141_40_105, k141_99_6